One subsystem of Path2Models BMID000000141601, a genome-scale metabolic model of Fluviicola taffensis (strain DSM 16823 / RW262 / RW262): 18 reactions and 19 genes.
The model assigns no subsystems; reactions are grouped by the KEGG pathway of their KEGG reaction, so a group may be only a fragment of its pathway. Arrows are two-way because the pipeline did not curate directions.

- 3-methyl-2-oxobutanoate + L-glutamate <=> L-valine zwitterion + 2-oxoglutarate in the intracellular. L-Valine:2-oxoglutarate aminotransferase (EC 2.6.1.42, 2.6.1.6), encoded by Fluta_3488 or Fluta_3579 or Fluta_3435 or MetaCyc_GHMH_3628_MONOMER.
- H(+) + L-aspartate(1-) <=> CO(2) + beta-alanine zwitterion in the intracellular. L-aspartate 1-carboxy-lyase (beta-alanine-forming) (EC 4.1.1.11, 4.1.1.15), encoded by Fluta_0891 or MetaCyc_GHMH_908_MONOMER.
- H(+) + diphosphate(3-) + AMP + (R)-pantothenate <=> beta-alanine zwitterion + ATP + (R)-pantoate in the intracellular. (R)-Pantoate:beta-alanine ligase (AMP-forming) (EC 6.3.2.1), encoded by Fluta_0892 or MetaCyc_GHMH_909_MONOMER.
- H2O + (R)-pantothenate <=> beta-alanine zwitterion + (R)-pantoate in the intracellular. Pantothenate amidohydrolase (EC 3.5.1.22), encoded by Fluta_0892.
- H(+) + NADPH + 2-dehydropantoate <=> NADP(+) + (R)-pantoate in the intracellular. (R)-Pantoate:NADP+ 2-oxidoreductase (EC 1.1.1.169), no gene assigned.
- H(+) + N-[(R)-4-phosphonatopantothenoyl]-L-cysteinate <=> CO(2) + D-pantetheine 4'-phosphate in the intracellular. N-[(R)-4'-Phosphopantothenoyl]-L-cysteine carboxy-lyase (EC 4.1.1.36), encoded by Fluta_0032 or MetaCyc_GHMH_32_MONOMER.
- H(+) + 2 pyruvate <=> CO(2) + 2-acetyllactate in the intracellular. pyruvate:pyruvate acetaldehydetransferase (decarboxylating) (EC 2.2.1.6, 4.1.3.18), no gene assigned.
- H(+) + D-pantetheine 4'-phosphate + ADP <=> pantetheine + ATP in the intracellular. ATP:pantothenate 4'-phosphotransferase (EC 2.7.1.33, 2.7.1.34), encoded by Fluta_1062.
- H(+) + ATP + D-pantetheine 4'-phosphate <=> diphosphate(3-) + 3'-dephospho-CoA(2-) in the intracellular. ATP:pantetheine-4'-phosphate adenylyltransferase (EC 2.7.7.3), encoded by Fluta_2940 or MetaCyc_GHMH_2983_MONOMER.
- H(+) + CoA + ADP <=> ATP + 3'-dephospho-CoA(2-) in the intracellular. ATP:dephospho-CoA 3'-phosphotransferase (EC 2.7.1.24), encoded by Fluta_2265 or MetaCyc_GHMH_2297_MONOMER.
- H2O + 3'-dephospho-CoA(2-) <=> 2 H(+) + AMP + D-pantetheine 4'-phosphate in the intracellular. Dephospho-CoA nucleotidohydrolase (EC 3.6.1.9), encoded by Fluta_2940.
- H2O + holo-[acyl-carrier protein] <=> apo-[acyl-carrier protein] + D-pantetheine 4'-phosphate in the intracellular. [Acyl-carrier-protein] 4'-pantetheine-phosphohydrolase (EC 3.1.4.14), no gene assigned.
- CoA + apo-[acyl-carrier protein] <=> adenosine 3',5'-bisphosphate + holo-[acyl-carrier protein] in the intracellular. CoA:apo-[acyl-carrier-protein] pantetheinephosphotransferase (EC 2.7.8.-, 2.7.8.7), encoded by MetaCyc_GHMH_720_MONOMER.
- H(+) + diphosphate(3-) + AMP + N-[(R)-4-phosphonatopantothenoyl]-L-cysteinate <=> ATP + (R)-4'-phosphopantothenate + L-cysteine zwitterion in the intracellular. (R)-4'-Phosphopantothenate:L-cysteine ligase (EC 6.3.2.5), encoded by Fluta_0032.
- (R)-4'-phosphopantothenate + L-cysteine zwitterion + CTP(3-) <=> H(+) + diphosphate(3-) + CMP + N-[(R)-4-phosphonatopantothenoyl]-L-cysteinate in the intracellular. (R)-4'-Phosphopantothenate:L-cysteine ligase (EC 6.3.2.5), encoded by Fluta_0032 or MetaCyc_GHMH_32_MONOMER.
- H(+) + N-[(R)-4-phosphonatopantothenoyl]-L-cysteinate + ADP <=> ATP + N-[(R)-pantothenoyl]-L-cysteinate in the intracellular. ATP:pantothenate 4'-phosphotransferase (EC 2.7.1.33), encoded by Fluta_1062.
- H(+) + (R)-4'-phosphopantothenate + ADP <=> ATP + (R)-pantothenate in the intracellular. ATP:pantothenate 4'-phosphotransferase (EC 2.7.1.33), encoded by Fluta_1062 or MetaCyc_GHMH_1082_MONOMER.
- (6R)-5,10-methylenetetrahydrofolate + H2O + 3-methyl-2-oxobutanoate <=> (6S)-5,6,7,8-tetrahydrofolate + 2-dehydropantoate in the intracellular. 5,10-Methylenetetrahydrofolate:3-methyl-2-oxobutanoate hydroxymethyltransferase (EC 2.1.2.11), encoded by Fluta_2879 or MetaCyc_GHMH_2922_MONOMER.

Subsystem: Pantothenate and CoA biosynthesis